One subsystem of HOT1A3_carveme_annotations_nogap_model_SEED_model (wosnat/HOT1A3-model), a genome-scale metabolic model of an organism or community that the file does not name: 4 reactions and 10 genes.
The model file names no subsystems; reactions are grouped by the subsystem or pathway that their identifiers have in BiGG, VMH, KEGG or MetaCyc, so a group may be only a fragment of its pathway.

reaction | equation | compartment | EC | gene rule | PMID
(3R)-3-Hydroxypalmitoyl-[acyl-carrier-protein] hydro-lyase | HMA ⇌ H2O + (2E)-Tetradecenoyl-[acp] | cytosol_0 | 2.3.1.85, 2.3.1.86, 4.2.1.59 | ACZ81_RS10285 or ACZ81_RS04880 | -
Palmitate:CoA ligase (AMP-forming) | ATP + CoA + Palmitate → PPi + AMP + H+ + Palmitoyl-CoA | cytosol_0 | 6.2.1.3 | ACZ81_RS16200 or ACZ81_RS03410 or ACZ81_RS11530 | -
Acetyl-CoA:carbon-dioxide ligase (ADP-forming) | ATP + Acetyl-CoA + H2CO3 → ADP + Phosphate + H+ + Malonyl-CoA | cytosol_0 | 6.4.1.2 | ACZ81_RS12285 or ACZ81_RS19115 or ACZ81_RS04905 or ACZ81_RS19120 | -
fatty-acyl-ACP hydrolase | H2O + Decanoyl-ACP → H+ + Decanoate + ACP | cytosol_0 | 3.1.2.-, 3.1.2.14 | ACZ81_RS12250 | -

Subsystem: Fatty acid biosynthesis